Streptomycin biosynthesis in Campylobacter coli
Subsystem of 195.3313 (emmamglass/PATHGENN), a genome-scale metabolic model of Campylobacter coli. It holds 4 reactions and 5 genes.
The model file names no subsystems; reactions are grouped by the subsystem or pathway that their identifiers have in BiGG, VMH, KEGG or MetaCyc, so a group may be only a fragment of its pathway.
Identifiers like ccc:G157_08045 are KEGG genes, often of other species, which seem to stand in for this genome's matching genes.

1. Myo-Inositol-1(Or 4)-Monophosphatase, EC 3.1.3.25
   Inositol 3-phosphate + H2O → Phosphate + L-Inositol  (cytosol)
   Genes: ccc:G157_08045

2. myo-Inositol:NAD+ 2-oxidoreductase, EC 1.1.1.18
   L-Inositol + NAD ⇌ 2-Inosose + NADH + H+  (cytosol)
   Genes: cspf:CSF_1180 or bfa:Bfae_00380

3. Dttp:Alpha-D-Glucose-1-Phosphate Thymidylyltransferase, EC 2.7.7.24
   Glucose-1-phosphate + TTP ⇌ PPi + dTDPglucose  (cytosol)
   Genes: abat:CFX1CAM_0245

4. Dtdp-Glucose 4,6-Dehydratase, EC 4.2.1.46
   dTDPglucose → dTDP-4-oxo-6-deoxy-D-glucose + H2O  (cytosol)
   Genes: tcx:Tcr_1462

Genes: cspf:CSF_1180, bfa:Bfae_00380, ccc:G157_08045, abat:CFX1CAM_0245, tcx:Tcr_1462